One subsystem of SRR9219851.asm1 (Gibbons-Lab/2021_microbiome_course_data), a genome-scale metabolic model of an organism or community that the file does not name: 3 reactions and 2 genes.
The model file names no subsystems; reactions are grouped by the subsystem or pathway that their identifiers have in BiGG, VMH, KEGG or MetaCyc, so a group may be only a fragment of its pathway.

1. L-aspartate oxidase, EC 1.4.1.21
   L-Aspartate + NAD+ -> 2 H+ + Iminoaspartate + NADH  (cytosol)
   Genes: k141_10_11

2. L-aspartate oxidase, EC 1.4.1.21
   L-Aspartate + NADP+ -> 2 H+ + Iminoaspartate + NADPH  (cytosol)
   Genes: k141_10_11

3. NAPRTase (rev), EC 2.4.2.11
   H+ + Nicotinate + 5-Phospho-alpha-D-ribose 1-diphosphate <-> Nicotinate D-ribonucleotide + Diphosphate  (cytosol)
   Genes: k141_148_9

Subsystem: Nicotinate and nicotinamide metabolism